pst_feeder (gregmedlock/psy_recon): Pyruvate metabolism
Organism: an organism or community that the file does not name
5 reactions and 6 genes.
The model file names no subsystems; reactions are grouped by the subsystem or pathway that their identifiers have in BiGG, VMH, KEGG or MetaCyc, so a group may be only a fragment of its pathway.

reaction | equation | compartment | EC | gene rule | PMID
rxn00149_c0: Pyruvaldehyde:NAD+ oxidoreductase | H2O + NAD + 2-Oxopropanal <=> NADH + Pyruvate + 2 H+ | cytosol | 1.2.1.22, 1.2.1.23, 1.2.1.3 | PSPTO_2680 | -
rxn00147_c0: ATP:pyruvate,water phosphotransferase | H2O + ATP + Pyruvate => Phosphate + AMP + Phosphoenolpyruvate + 3 H+ | cytosol | 2.7.9.2 | PSPTO_2292 | -
rxn00330_c0: acetyl-CoA:glyoxylate C-acetyltransferase (thioester-hydrolysing, carboxymethyl-forming) | H2O + Acetyl-CoA + Glyoxalate => CoA + H+ + L-Malate | cytosol | 2.3.3.9, 4.1.3.2 | PSPTO_0480 or PSPTO_3559 | -
rxn00159_c0: (S)-malate:NAD+ oxidoreductase (decarboxylating) | NAD + L-Malate => NADH + CO2 + Pyruvate | cytosol | 1.1.1.38, 1.1.1.39 | PSPTO_3924 | -
rxn00161_c0: (S)-Malate:NADP+ oxidoreductase(oxaloacetate-decarboxylating) | NADP + L-Malate => NADPH + CO2 + Pyruvate | cytosol | 1.1.1.40 | PSPTO_5134 | -

Genes: PSPTO_2292, PSPTO_2680, PSPTO_3924, PSPTO_5134, PSPTO_0480, PSPTO_3559